SRR9275004.asm1 (Gibbons-Lab/2021_microbiome_course_data): Amino acid metabolism: Valine, Leucine and Isoleucine biosynthesis
Organism: an organism or community that the file does not name
3 reactions and 3 genes.
The model file names no subsystems; reactions are grouped by the subsystem or pathway that their identifiers have in BiGG, VMH, KEGG or MetaCyc, so a group may be only a fragment of its pathway.

- 2-(alpha-Hydroxyethyl)thiamine diphosphate + Pyruvate => (S)-2-Acetolactate + Thiamine diphosphate in the cytosol. Acetolactate synthase (step 2), encoded by k141_45_12 or k141_45_13.
- (S)-2-Aceto-2-hydroxybutanoate => (R)-3-Hydroxy-3-methyl-2-oxopentanoate in the cytosol. Ketol-acid reductoisomerase, encoded by k141_33_175.
- (R)-3-Hydroxy-3-methyl-2-oxopentanoate + H+ + NADPH => (R)-2,3-Dihydroxy-3-methylpentanoate + NADP+ in the cytosol. Ketol-acid reductoisomerase, (R)-2,3-Dihydroxy-3-methylpentanoate forming, encoded by k141_33_175.